A KEGG organism pathway
Organism: Aeromonas veronii TH0426 (Prokaryotes > Bacteria > other Gammaproteobacteria > Aeromonas)
Genes are placed on KEGG's reference pathway by orthology. The organism may not use every step.

Reaction sequence 1
(1) Pyruvate + Thiamin diphosphate => 2-(alpha-Hydroxyethyl)thiamine diphosphate. Pyruvate + Thiamin diphosphate <=> 2-(alpha-Hydroxyethyl)thiamine diphosphate + CO2 (R00014, EC 1.2.4.1). Catalysed by pyruvate dehydrogenase E1 component: aceE (AMS64_03350).
(2) 2-(alpha-Hydroxyethyl)thiamine diphosphate + Enzyme N6-(lipoyl)lysine <=> [Dihydrolipoyllysine-residue acetyltransferase] S-acetyldihydrolipoyllysine + Thiamin diphosphate (R03270, EC 1.2.4.1). Catalysed by pyruvate dehydrogenase E1 component: aceE.
(3) [Dihydrolipoyllysine-residue acetyltransferase] S-acetyldihydrolipoyllysine <=> Acetyl-CoA + Enzyme N6-(dihydrolipoyl)lysine. Acetyl-CoA + Enzyme N6-(dihydrolipoyl)lysine <=> CoA + [Dihydrolipoyllysine-residue acetyltransferase] S-acetyldihydrolipoyllysine (R02569, EC 2.3.1.12). Catalysed by pyruvate dehydrogenase E2 component (dihydrolipoyllysine-residue acetyltransferase): aceF (AMS64_03355).
  Alternative to steps 1-3: Pyruvate => Acetyl-CoA. Pyruvate + CoA + NAD+ <=> Acetyl-CoA + CO2 + NADH + H+ (R00209, EC 1.2.1.104). Catalysed by pyruvate dehydrogenase E1 component: aceE; dihydrolipoyl dehydrogenase: AMS64_03360; pyruvate dehydrogenase E2 component (dihydrolipoyllysine-residue acetyltransferase): aceF. Alternatively: 2 Reduced ferredoxin + Acetyl-CoA + CO2 + 2 H+ <=> 2 Oxidized ferredoxin + Pyruvate + CoA (R01196, EC 1.2.7.1). Catalysed by pyruvate-ferredoxin/flavodoxin oxidoreductase: AMS64_16210. Alternatively: Pyruvate + CoA + Oxidized flavodoxin <=> Acetyl-CoA + CO2 + Reduced flavodoxin (R10866, EC 1.2.8.1). Catalysed by pyruvate-ferredoxin/flavodoxin oxidoreductase: AMS64_16210.
(4) Enzyme N6-(dihydrolipoyl)lysine <=> Enzyme N6-(lipoyl)lysine. Enzyme N6-(dihydrolipoyl)lysine + NAD+ <=> Enzyme N6-(lipoyl)lysine + NADH + H+ (R07618, EC 1.8.1.4). Catalysed by dihydrolipoyl dehydrogenase: AMS64_03360.

Reaction sequence 2
(1) Acetyl-CoA <=> Acetyl phosphate. Acetyl-CoA + Orthophosphate <=> CoA + Acetyl phosphate (R00230, EC 2.3.1.8). Catalysed by phosphate acetyltransferase: AMS64_19575.
(2) Acetyl phosphate <=> Acetate. ATP + Acetate <=> ADP + Acetyl phosphate (R00315, EC 2.7.2.1). Catalysed by acetate kinase: AMS64_05080, AMS64_19570.

Reaction sequence 3
(1) Phosphoenolpyruvate + CO2 => Oxaloacetate. Orthophosphate + Oxaloacetate <=> H2O + Phosphoenolpyruvate + CO2 (R00345, EC 4.1.1.31). Catalysed by phosphoenolpyruvate carboxylase: AMS64_03515.
(2) Oxaloacetate <=> (S)-Malate. (S)-Malate + NAD+ <=> Oxaloacetate + NADH + H+ (R00342, EC 1.1.1.37). Catalysed by malate dehydrogenase: AMS64_20310.

Further reactions
  (S)-Malate <=> Pyruvate + CO2. (S)-Malate + NADP+ <=> Pyruvate + CO2 + NADPH + H+ (R00216, EC 1.1.1.40). Catalysed by malate dehydrogenase (oxaloacetate-decarboxylating)(NADP+): AMS64_01805.
  Pyruvate <=> Phosphoenolpyruvate. ATP + Pyruvate + H2O <=> AMP + Phosphoenolpyruvate + Orthophosphate (R00199, EC 2.7.9.2). Catalysed by pyruvate, water dikinase: AMS64_14835.
  Phosphoenolpyruvate => Pyruvate. ATP + Pyruvate <=> ADP + Phosphoenolpyruvate (R00200, EC 2.7.1.40). Catalysed by pyruvate kinase: AMS64_17140, AMS64_07265.
  Acetyl phosphate => Acetate. Acetyl phosphate + H2O <=> Acetate + Orthophosphate (R00317, EC 3.6.1.7). Catalysed by acylphosphatase: AMS64_09180.
  Acetyl-CoA + Formate <=> Pyruvate. Acetyl-CoA + Formate <=> CoA + Pyruvate (R00212, EC 2.3.1.54). Catalysed by formate C-acetyltransferase: AMS64_07505, AMS64_08130.
  Acetate <=> Acetyl adenylate. ATP + Acetate <=> Diphosphate + Acetyl adenylate (R00316, EC 6.2.1.1). Catalysed by acetyl-CoA synthetase: AMS64_18990.
  Acetyl adenylate <=> Acetyl-CoA. Acetyl adenylate + CoA <=> AMP + Acetyl-CoA (R00236, EC 6.2.1.1). Catalysed by acetyl-CoA synthetase: AMS64_18990.
  Acetyl-CoA => Acetoacetyl-CoA. 2 Acetyl-CoA <=> CoA + Acetoacetyl-CoA (R00238, EC 2.3.1.9). Catalysed by acetyl-CoA C-acetyltransferase: AMS64_10065.
  Acetyl-CoA => (S)-Malate. (S)-Malate + CoA <=> Acetyl-CoA + H2O + Glyoxylate (R00472, EC 2.3.3.9). Catalysed by malate synthase: AMS64_15435.
  (S)-Malate <=> Pyruvate. (S)-Malate + NAD+ <=> Pyruvate + CO2 + NADH + H+ (R00214, EC 1.1.1.38). Catalysed by malate dehydrogenase (oxaloacetate-decarboxylating): AMS64_17425, AMS64_17575, AMS64_07200.
  Acetyl-CoA => Malonyl-CoA. ATP + Acetyl-CoA + HCO3- <=> ADP + Orthophosphate + Malonyl-CoA (R00742, EC 6.4.1.2). Catalysed by acetyl-CoA carboxylase, biotin carboxylase subunit: AMS64_19005; acetyl-CoA carboxylase carboxyl transferase subunit alpha: AMS64_17960; acetyl-CoA carboxylase carboxyl transferase subunit beta: AMS64_11520; acetyl-CoA carboxylase biotin carboxyl carrier protein: AMS64_19000.
  Acetyl-CoA => alpha-Isopropylmalate. alpha-Isopropylmalate + CoA <=> Acetyl-CoA + 3-Methyl-2-oxobutanoic acid + H2O (R01213, EC 2.3.3.13). Catalysed by 2-isopropylmalate synthase: AMS64_19685.
  (R)-Lactate <=> Pyruvate. (R)-Lactate + NAD+ <=> Pyruvate + NADH + H+ (R00704, EC 1.1.1.28). Catalysed by D-lactate dehydrogenase: AMS64_01660.
  Oxaloacetate <=> Phosphoenolpyruvate. ATP + Oxaloacetate <=> ADP + Phosphoenolpyruvate + CO2 (R00341, EC 4.1.1.49). Catalysed by phosphoenolpyruvate carboxykinase (ATP): AMS64_21050.
  Phosphoenolpyruvate => Pyruvate. Nucleoside triphosphate + Pyruvate <=> NDP + Phosphoenolpyruvate (R02320, EC 2.7.1.40). Catalysed by pyruvate kinase: AMS64_17140, AMS64_07265.
  (S)-Malate <=> Fumarate. (S)-Malate <=> Fumarate + H2O (R01082, EC 4.2.1.2). Catalysed by fumarate hydratase, class I: AMS64_09950.
  Fumarate => Succinate. Quinone + Succinate <=> Hydroquinone + Fumarate (R02164, EC 1.3.5.1). Catalysed by succinate dehydrogenase flavoprotein subunit: AMS64_06505; succinate dehydrogenase iron-sulfur subunit: AMS64_06500; succinate dehydrogenase subunit C: AMS64_06495; succinate dehydrogenase subunit D: AMS64_06490.
  Acetaldehyde <=> Acetyl-CoA. Acetaldehyde + CoA + NAD+ <=> Acetyl-CoA + NADH + H+ (R00228, EC 1.2.1.10). Catalysed by acetaldehyde dehydrogenase / alcohol dehydrogenase: AMS64_12775.
  Acetaldehyde <=> Acetate. Acetaldehyde + NADP+ + H2O <=> Acetate + NADPH + H+ (R00711, EC 1.2.1.-). Catalysed by aldehyde dehydrogenase: AMS64_17550.
  Ethanol <=> Acetaldehyde. Ethanol + NAD+ <=> Acetaldehyde + NADH + H+ (R00754, EC 1.1.1.1). Catalysed by S-(hydroxymethyl)glutathione dehydrogenase / alcohol dehydrogenase: AMS64_00040; acetaldehyde dehydrogenase / alcohol dehydrogenase: AMS64_12775; alcohol dehydrogenase: AMS64_16375.
  (R)-S-Lactoylglutathione => (R)-Lactate. (R)-S-Lactoylglutathione + H2O <=> Glutathione + (R)-Lactate (R01736, EC 3.1.2.6). Catalysed by hydroxyacylglutathione hydrolase: AMS64_13110, AMS64_09150.
  Methylglyoxal => (R)-Lactate. (R)-Lactate <=> Methylglyoxal + H2O (R09796, EC 4.2.1.130). Catalysed by D-lactate dehydratase / protein deglycase: AMS64_17855.
  (R)-S-Lactoylglutathione <=> Methylglyoxal. (R)-S-Lactoylglutathione <=> Glutathione + Methylglyoxal (R02530, EC 4.4.1.5). Catalysed by lactoylglutathione lyase: AMS64_12620.

This pathway is Pyruvate metabolism - Aeromonas veronii TH0426.
KEGG pathway avo00620
Class: Metabolism > Carbohydrate metabolism

Modules complete in this genome
  Phosphate acetyltransferase-acetate kinase pathway, acetyl-CoA => acetate (M00579)
  CAM (Crassulacean acid metabolism), dark (M00168)
  Pyruvate oxidation, pyruvate => acetyl-CoA (M00307)
